One subsystem of 382_genome (pavan-kumar-s/community_modelling), a genome-scale metabolic model of an organism or community that the file does not name: 3 reactions and 2 genes.

1. 5-Methylthio-5-deoxy-D-ribose-1-phosphate ketol-isomerase, EC 5.3.1.23
   methylthioribose-1-phosphate <=> methylthioribulose-1-phosphate  (cytosol)

2. O3-acetyl-L-serine:thiosulfate 2-amino-2-carboxyethyltransferase (reducing, L-cysteine-forming), EC 2.5.1.47
   O-Acetyl-L-serine + H2S2O3 + trdrd => H+ + Acetate + L-Cysteine + Sulfite + trdox  (cytosol)
   Genes: NODE_1_1062834_1063769 or NODE_1_1069034_1068549

3. S-methyl-5-thioribose-1-phosphate isomerase, EC 5.3.1.23
   5-Deoxyribose-1-phosphate <=> 5-deoxy-D-ribulose-1-phosphate-c0  (cytosol)

Subsystem: S-methyl-5-thio-alpha-D-ribose 1-phosphate degradation II